E_lenta (behzadk/ParaGEM): Central Metabolism
Organism: an organism or community that the file does not name
3 reactions and 2 genes.
The model file names no subsystems; reactions are grouped by the subsystem or pathway that their identifiers have in BiGG, VMH, KEGG or MetaCyc, so a group may be only a fragment of its pathway.

1. Isobutyryl-CoA mutase (IBTMr), EC 5.4.99.13
   Butanoyl-CoA <=> Isobutyryl-CoA  (cytosol)

2. Inositol 2-dehydrogenase (INS2D), EC 1.1.1.18
   Myo-Inositol + NAD+ => H+ + NADH + 2-Inosose  (cytosol)
   Genes: ACV54623_1

3. Pyruvate,phosphate dikinase. (PPDK), EC 2.7.9.1
   ATP + Phosphate + Pyruvate => AMP + H+ + Phosphoenolpyruvate + Diphosphate  (cytosol)
   Genes: ACV55356_1